AGORA2 Lactobacillus rhamnosus Lc 705: Heme synthesis
Organism: Lactobacillus rhamnosus Lc 705
6 reactions and 1 gene.
Reactions are grouped by the subsystem they have in other AGORA2 strains.

1. Ferrochelatase, Cytosol (FCLTc)
   Fe2+ + Protoporphyrin -> 2 proton + Protoheme  (cytoplasm)
   Genes: LC705_RS09430

2. glutamate-1-semialdehyde aminotransferase (G1SAT), EC 5.4.3.8
   L-Glutamate 1-semialdehyde <-> 5-Amino-4-oxopentanoate  (cytoplasm)

3. Porphobilinogen Synthase (PPBNGS), EC 4.2.1.24
   2 5-Amino-4-oxopentanoate -> 2 Water + proton + Porphobilinogen  (cytoplasm)

4. Hydroxymethylbilane Synthase (HMBS), EC 2.5.1.61, 4.3.1.8
   Water + 4 Porphobilinogen -> Hydroxymethylbilane + 4 Ammonium  (cytoplasm)

5. Uroporphyrinogen-Iii Synthase (UPP3S), EC 4.2.1.75
   Hydroxymethylbilane -> Water + Uroporphyrinogen III  (cytoplasm)

6. Uroporphyrinogen Decarboxylase (Uroporphyrinogen Iii) (UPPDC1), EC 4.1.1.37
   4 proton + Uroporphyrinogen III -> 4 Carbon dioxide + Coproporphyrinogen III  (cytoplasm)